One subsystem of Diaphorobacter-nitroreducens (paromita98/RECONSTRUCTION-OF-GENOME-SCALE-METABOLIC-MODEL), a genome-scale metabolic model of Diaphorobacter nitroreducens: 24 reactions and 16 genes.

1. (S)-malate:NAD+ oxidoreductase, EC 1.1.1.37
   NAD + L-Malate <-> H+ + NADH + Oxaloacetate  (cytosol)
   Genes: NZ_CP016278_1_504372_505355

2. (3S)-citryl-CoA oxaloacetate-lyase (acetyl-CoA-forming), EC 4.1.3.34
   (3S)-Citryl-CoA <-> H+ + Acetyl-CoA + Oxaloacetate  (cytosol)

3. pyruvate ferredoxin oxidoreductase, EC 1.2.7.1, 1.2.7.2
   H+ + CO2 + Acetyl-CoA + 2 Reducedferredoxin <-> Pyruvate + CoA + 2 Oxidizedferredoxin  (cytosol)

4. PDH2, EC 1.2.7.1, 1.2.7.2
   2 H+ + Pyruvate + CoA + FMN -> CO2 + Acetyl-CoA + FMNH2  (cytosol)

5. 2-oxobutanoate:ferredoxin 2-oxidoreductase (CoA-propionylating), EC 1.2.7.1, 1.2.7.2
   CoA + 2-Oxobutyrate + 2 Oxidizedferredoxin -> H+ + CO2 + Propionyl-CoA + 2 Reducedferredoxin  (cytosol)

6. 2-oxoglutarate synthase, EC 1.2.7.3, 1.2.7.9
   H+ + CO2 + Succinyl-CoA + 2 Reducedferredoxin <-> 2-Oxoglutarate + CoA + 2 Oxidizedferredoxin  (cytosol)

7. rxn11735, EC 6.4.1.7
   ATP + 2-Oxoglutarate + H2CO3 -> Phosphate + H+ + ADP + Oxalosuccinate  (cytosol)
   Genes: NZ_CP016278_1_1068720_1066675 or NZ_CP016278_1_3328656_3327331 or NZ_CP016278_1_3749936_3751969 or NZ_CP016278_1_3859134_3860471

8. (S)-malate hydro-lyase (fumarate-forming), EC 4.2.1.2
   L-Malate <-> H2O + Fumarate  (cytosol)
   Genes: NZ_CP016278_1_1583254_1581875 or NZ_CP016278_1_2167897_2166521

9. fumarate reductase, EC 1.3.5.1
   Fumarate + Menaquinol 8 -> Succinate + Menaquinone 8  (cytosol)
   Genes: NZ_CP016278_1_500539_499844

10. Succinate:CoA ligase (ADP-forming), EC 6.2.1.5
   ATP + CoA + Succinate <-> Phosphate + ADP + Succinyl-CoA  (cytosol)
   Genes: (NZ_CP016278_1_3365944_3367101 or NZ_CP016278_1_3933684_3934316) and (NZ_CP016278_1_3367124_3368014 or NZ_CP016278_1_3932949_3934283)

11. fumarate reductase complex (i.e. FRD, involved in anaerobic respiration, repressed in aerobic respiration), EC 1.3.5.1
   Succinate + Ubiquinone-8 -> Fumarate + Ubiquinol-8  (cytosol)
   Genes: NZ_CP016278_1_500539_499844 or NZ_CP016278_1_502375_500573

12. fumarate reductase, EC 1.3.5.1
   Fumarate + 2-Demethylmenaquinol 8 -> Succinate + 2-Demethylmenaquinone 8  (cytosol)
   Genes: NZ_CP016278_1_500539_499844

13. Succinic dehydrogenase, EC 1.3.5.1
   Succinate + Ubiquinone-6 -> Fumarate + Ubiquinol-6  (cytosol)
   Genes: NZ_CP016278_1_500539_499844 or NZ_CP016278_1_502375_500573

14. succinate dehydrogenase (menaquinol 7:0 proton), EC 1.3.5.1
   Fumarate [cytosol] + mql7 [extracellular space] <-> Succinate [cytosol] + Menaquinone 7 [extracellular space]
   Genes: NZ_CP016278_1_500539_499844

15. succinate dehydrogenase (methylmenaquinol 7: 0proton), EC 1.3.5.1
   Fumarate [cytosol] + methymenaquinol 7 [extracellular space] -> Succinate [cytosol] + methylmenaquinone 7 [extracellular space]
   Genes: NZ_CP016278_1_500539_499844

16. Citrate:CoA ligase (ADP-forming), EC 6.2.1.18
   H+ + ATP + CoA + Citrate -> Phosphate + ADP + (3S)-Citryl-CoA  (cytosol)

17. citrate hydroxymutase, EC 4.2.1.3, 4.2.1.4
   Citrate <-> Isocitrate  (cytosol)
   Genes: NZ_CP016278_1_2074512_2071657 or NZ_CP016278_1_507949_510531 or NZ_CP016278_1_614195_611562

18. isocitrate hydro-lyase (cis-aconitate-forming), EC 4.2.1.3, 4.2.1.4
   Isocitrate <-> H2O + cis-Aconitate  (cytosol)
   Genes: NZ_CP016278_1_2074512_2071657 or NZ_CP016278_1_507949_510531 or NZ_CP016278_1_614195_611562

19. citrate hydro-lyase (cis-aconitate-forming), EC 4.2.1.3, 4.2.1.4
   Citrate <-> H2O + cis-Aconitate  (cytosol)
   Genes: NZ_CP016278_1_2074512_2071657 or NZ_CP016278_1_507949_510531 or NZ_CP016278_1_614195_611562

20. isocitrate hydro-lyase (cis-aconitate-forming), EC 4.2.1.3, 4.2.1.4
   D-threo-Isocitric acid <-> H2O + cis-Aconitate  (cytosol)
   Genes: NZ_CP016278_1_2074512_2071657 or NZ_CP016278_1_507949_510531 or NZ_CP016278_1_614195_611562

21. isocitrate hydro-lyase (cis-aconitate-forming), EC 4.2.1.3, 4.2.1.4
   D-erythro-Isocitric acid <-> H2O + cis-Aconitate  (cytosol)
   Genes: NZ_CP016278_1_2074512_2071657 or NZ_CP016278_1_507949_510531 or NZ_CP016278_1_614195_611562

22. Itaconate:CoA ligase (ADP-forming), EC 6.2.1.5
   H+ + ATP + CoA + Itaconate <-> Phosphate + ADP + Itaconyl-CoA  (cytosol)
   Genes: (NZ_CP016278_1_3365944_3367101 or NZ_CP016278_1_3933684_3934316) and (NZ_CP016278_1_3367124_3368014 or NZ_CP016278_1_3932949_3934283)

23. citrate hydroxymutase, EC 4.2.1.3, 4.2.1.4
   Citrate <-> D-threo-Isocitric acid  (cytosol)
   Genes: NZ_CP016278_1_2074512_2071657 or NZ_CP016278_1_507949_510531 or NZ_CP016278_1_614195_611562

24. citrate hydroxymutase, EC 4.2.1.3, 4.2.1.4
   Citrate <-> D-erythro-Isocitric acid  (cytosol)
   Genes: NZ_CP016278_1_2074512_2071657 or NZ_CP016278_1_507949_510531 or NZ_CP016278_1_614195_611562

Genes: NZ_CP016278_1_504372_505355, NZ_CP016278_1_3365944_3367101, NZ_CP016278_1_3933684_3934316, NZ_CP016278_1_3367124_3368014, NZ_CP016278_1_3932949_3934283, NZ_CP016278_1_1583254_1581875, NZ_CP016278_1_2167897_2166521, NZ_CP016278_1_2074512_2071657, NZ_CP016278_1_507949_510531, NZ_CP016278_1_614195_611562, NZ_CP016278_1_500539_499844, NZ_CP016278_1_502375_500573, NZ_CP016278_1_1068720_1066675, NZ_CP016278_1_3328656_3327331, NZ_CP016278_1_3749936_3751969, NZ_CP016278_1_3859134_3860471

Subsystem: reductive TCA cycle II